superpathway of chorismate metabolism in Schleiferilactobacillus harbinensis
Subsystem of Lactobacillus harbinensis strain BM-LH14723 (Tjmoutinho/Lactobacillus), a genome-scale metabolic model of Schleiferilactobacillus harbinensis. It holds 3 reactions and 1 gene.
The model file names no subsystems; reactions are grouped by the subsystem or pathway that their identifiers have in BiGG, VMH, KEGG or MetaCyc, so a group may be only a fragment of its pathway.

1. GTP 7,8-8,9-dihydrolase (rxn00299_c), EC 3.5.4.16
   H2O + GTP => Formate + H+ + 7,8-Dihydroneopterin 3'-triphosphate  (cytosol)
   Genes: 304207_._4_._peg_._2107

2. 1,4-dihydroxy-2-naphthoate octaprenyltransferase (rxn08333_c), EC 2.5.1.74
   1-4-Dihydroxy-2-naphthoate + Farnesylfarnesylgeraniol => CO2 + PPi + 2-Demethylmenaquinol 8  (cytosol)

3. S-adenosylmethione:2-demthylmenaquinole methyltransferase (menaquinone 8) (rxn08130_c), EC 2.1.1.163
   S-Adenosyl-L-methionine + 2-Demethylmenaquinol 8 => S-Adenosyl-homocysteine + H+ + Menaquinol 8  (cytosol)